One subsystem of Gut microbiome atlas model msp_0674, a genome-scale metabolic model of [Eubacterium] sp. 2789STDY5834909 (metagenomic species pangenome msp_0674): 17 reactions.
The model file names no subsystems; reactions are grouped by the subsystem or pathway that their identifiers have in BiGG, VMH, KEGG or MetaCyc, so a group may be only a fragment of its pathway.

- H2O + 2-Oxoglutaramate -> NH3 + 2-Oxoglutarate in the cytosol. 2-Oxoglutaramate amidohydrolase (EC 3.5.1.3), no gene assigned.
- NADPH + 2-Oxoglutarate + L-Glutamine + H+ -> NADP + 2 L-Glutamate in the cytosol. L-Glutamate:NADP+ oxidoreductase (transaminating) (EC 1.4.1.13), no gene assigned.
- ATP + NH3 + L-Glutamate -> ADP + Phosphate + L-Glutamine + H+ in the cytosol. L-Glutamate:ammonia ligase (ADP-forming) (EC 6.3.1.2), no gene assigned.
- H2O + L-Glutamine -> NH3 + L-Glutamate in the cytosol. L-Glutamine amidohydrolase (EC 3.5.1.2, 3.5.1.38, 6.3.5.5), no gene assigned.
- 2-Oxoglutarate + L-Alanine <-> Pyruvate + L-Glutamate in the cytosol. L-Alanine:2-oxoglutarate aminotransferase (EC 2.6.1.2), no gene assigned.
- L-Alanine + Glyoxalate <-> Pyruvate + Glycine in the cytosol. L-Alanine:glyoxylate aminotransferase (EC 2.6.1.44), no gene assigned.
- 2-Oxoglutarate + L-Aspartate <-> L-Glutamate + Oxaloacetate in the cytosol. L-Aspartate:2-oxoglutarate aminotransferase (EC 2.6.1.1), no gene assigned.
- 2-Oxoglutarate + GABA <-> L-Glutamate + 4-Oxobutanoate in the cytosol. 4-Aminobutanoate:2-oxoglutarate aminotransferase (EC 2.6.1.19), no gene assigned.
- H2O + ATP + L-Aspartate + L-Glutamine -> PPi + AMP + L-Glutamate + L-Asparagine in the cytosol. L-aspartate:L-glutamine amido-ligase (AMP-forming) (EC 6.3.5.4), no gene assigned.
- L-Glutamine + D-fructose-6-phosphate -> L-Glutamate + D-Glucosamine phosphate in the cytosol. L-Glutamine:D-fructose-6-phosphate aminotransferase (hexose (EC 2.6.1.16), no gene assigned.
- NADPH + NH3 + 2-Oxoglutarate + H+ -> H2O + NADP + L-Glutamate in the cytosol. L-Glutamate:NADP+ oxidoreductase (deaminating) (EC 1.4.1.3, 1.4.1.4), no gene assigned.
- H2O + 2-Oxosuccinamate -> NH3 + Oxaloacetate in the cytosol. 2-Oxosuccinamate amidohydrolase (EC 3.5.1.3), no gene assigned.
- H2O + O2 + L-Aspartate -> NH3 + H2O2 + Oxaloacetate in the cytosol. L-Aspartic acid:oxygen oxidoreductase (deaminating) (EC 1.4.3.2, 1.4.3.16), no gene assigned.
- ATP + NH3 + L-Aspartate -> PPi + AMP + L-Asparagine in the cytosol. L-Aspartate:ammonia ligase (AMP-forming) (EC 6.3.1.1), no gene assigned.
- L-Aspartate -> NH3 + Fumarate in the cytosol. L-Aspartate ammonia-lyase (EC 3.5.1.38, 4.3.1.1), no gene assigned.
- ATP + L-Aspartate + Citrulline <-> PPi + AMP + L-Argininosuccinate in the cytosol. L-Citrulline:L-aspartate ligase (AMP-forming) (EC 6.3.4.5), no gene assigned.
- L-Argininosuccinate -> L-Arginine + Fumarate in the cytosol. N-(L-Argininosuccinate) arginie-lyase (EC 4.3.2.1), no gene assigned.

Subsystem: Alanine, aspartate and glutamate metabolism